Cell wall biosynthesis in Streptococcus pneumoniae NP127
Subsystem of AGORA2 Streptococcus pneumoniae NP127, a genome-scale metabolic model of Streptococcus pneumoniae NP127, version 2.01. It holds 52 reactions and 20 genes.

- N-Acetyl-beta-D-mannosaminyl-1,4-N-acetyl-D- glucosaminyldiphosphoundecaprenol + 45 CDPglycerol ⇌ 45 CMP + 45 proton + Prenol-45n teichoic acid in the cytosol. CDP-glycerol polyglycerophosphate glycerophosphotransferase, no gene assigned.
- 45 D-alanine + 45 ATP + Prenol-45n teichoic acid → 45 AMP + 45 Water + 45 Diphosphate + Prenol-45n teichoic acid-alanine substituted in the cytosol. D-alanine-polyphosphoribitol ligase, encoded by SPAR145_RS14190 and SPAR145_RS14185 and SPAR145_RS14195 and SPAR145_RS14180.
- Peptidoglycan polymer (n-1 subunits) + Prenol-45n teichoic acid-alanine substituted ⇌ glycerol teichoic acid (n=45), linked, D-ala substituted + Undecaprenyl phosphate in the cytosol. Teichoic acid D-alanine substituted export, no gene assigned.
- UDP-N-acetyl-alpha-D-glucosamine(2-) + Undecaprenyl phosphate → UMP + Undecaprenyl diphospho N-acetyl-glucosamine in the cytosol. UDP-N-acetylglucosamine:undecaprenylphosphate N-acetylglucosamine -1-phosphate transferase (EC 2.7.8.33), no gene assigned.
- Water + 30 UDP-N-acetyl-D-galactosamine(2-) + 30 UDPglucose ⇌ minor teichoic acid (acetylgalactosamine glucose phosphate, n=30) + 30 UDP + 30 UMP in the cytosol. Minor teichoic acid synthesis (n=30), no gene assigned.
- UDP-N-acetylmuramoyl-L-alanyl-gamma-D-glutamyl-L-lysyl-D-alanyl-D-alanine + Undecaprenyl phosphate → Undecaprenyl-diphospho-N-acetylmuramoyl-L-alanyl-gamma-D-glutamyl-L-lysyl-D-alanyl-D-alanine + UMP in the cytosol. phospho-N-acetylmuramoyl-pentapeptide-transferase (gamma-glutamate) (EC 2.7.8.13), encoded by SPAR145_RS05155.
- Undecaprenyl-diphospho-N-acetylmuramoyl-L-alanyl-gamma-D-glutamyl-L-lysyl-D-alanyl-D-alanine + UDP-N-acetyl-alpha-D-glucosamine(2-) → proton + Undecaprenyl-diphospho-N-acetylmuramoyl-(N-acetylglucosamine)-L-alanyl-gamma-D-glutamyl-L-lysyl-D-alanyl-D-alanine + UDP in the cytosol. UDP-N-acetylglucosamine-N-acetylmuramyl-(pentapeptide)pyrophosphoryl-undecaprenol N-acetylglucosamine transferase (EC 2.4.1.227), encoded by SPAR145_RS06715.
- ATP + Ammonium + Undecaprenyl-diphospho-N-acetylmuramoyl-(N-acetylglucosamine)-L-alanyl-gamma-D-glutamyl-L-lysyl-D-alanyl-D-alanine → ADP + proton + hydrogenphosphate + Undecaprenyl-diphospho-N-acetylmuramoyl-(N-acetylglucosamine)-L-alanyl-D-isoglutaminyl-L-lysyl-D-alanyl-D-alanine in the cytosol. glutamine synthetase (uaaGgla) (EC 6.3.1.2), encoded by SPAR145_RS05920.
- Undecaprenyl phosphate + UDP-N-acetylmuramoyl-L-alanyl-D-glutamyl-meso-2,6-diaminopimeloyl-D-alanyl-D-alanine → Undecaprenyl-diphospho-N-acetylmuramoyl-L-alanyl-D-glutamyl-meso-2,6-diaminopimeloyl-D-alanyl-D-alanine + UMP in the cytosol. phospho-N-acetylmuramoyl-pentapeptide-transferase (meso-2,6-diaminopimelate) (EC 2.7.8.13), encoded by SPAR145_RS05155.
- UDP-N-acetyl-alpha-D-glucosamine(2-) + Undecaprenyl-diphospho-N-acetylmuramoyl-L-alanyl-D-glutamyl-meso-2,6-diaminopimeloyl-D-alanyl-D-alanine → proton + Undecaprenyl-diphospho-N-acetylmuramoyl-(N-acetylglucosamine)-L-ala-D-glu-meso-2,6-diaminopimeloyl-D-ala-D-ala + UDP in the cytosol. UDP-N-acetylglucosamine-N-acetylmuramyl-(pentapeptide)pyrophosphoryl-undecaprenol N-acetylglucosamine transferase (EC 2.4.1.227), encoded by SPAR145_RS06715.
- ATP + Ammonium + Undecaprenyl-diphospho-N-acetylmuramoyl-(N-acetylglucosamine)-L-ala-D-glu-meso-2,6-diaminopimeloyl-D-ala-D-ala → ADP + proton + hydrogenphosphate + Undecaprenyl-diphospho-N-acetylmuramoyl-(N-acetylglucosamine)-L-alanyl-D-glutaminyl-meso-2,6-diaminopimeloyl-D-alanyl-D-alanine in the cytosol. glutamine synthetase (uaagmda) (EC 6.3.1.2), encoded by SPAR145_RS05920.
- Peptidoglycan polymer (n-1 subunits) + proton + Undecaprenyl-diphospho-N-acetylmuramoyl-(N-acetylglucosamine)-L-ala-D-glu-meso-2,6-diaminopimeloyl-D-ala-D-ala → Peptidoglycan polymer (n subunits) + Carbon dioxide + Undecaprenyl diphosphate in the cytosol. Peptidoglycan subunit synthesis, encoded by SPAR145_RS05285 or SPAR145_RS13670 or SPAR145_RS13125.
- Water + Undecaprenyl diphosphate → proton + hydrogenphosphate + Undecaprenyl phosphate in the cytosol. undecaprenyl-diphosphatase (EC 3.6.1.27), no gene assigned.
- Peptidoglycan polymer (n-1 subunits) + Prenol-45n teichoic acid-glucose substituted ⇌ glycerol teichoic acid (n=45), linked, glucose substituted + Undecaprenyl phosphate in the cytosol. Teichoic acid glucose substituted export, no gene assigned.
- Peptidoglycan polymer (n-1 subunits) + Prenol-45n teichoic acid ⇌ glycerol teichoic acid (n=45), linked, unsubstituted + Undecaprenyl phosphate in the cytosol. Teichoic acid unsubstituted export, no gene assigned.
- Prenol-45n teichoic acid + 45 UDPglucose ⇌ 45 proton + Prenol-45n teichoic acid-glucose substituted + 45 UDP in the cytosol. Polyglycerol-phosphate alpha-glucosyltransferase, no gene assigned.
- Acetyl-CoA + D-Glucosamine 1-phosphate → N-Acetyl-D-glucosamine 1-phosphate + Coenzyme A + proton in the cytosol. glucosamine-1-phosphate N-acetyltransferase (EC 2.3.1.157), encoded by 760886.3.1008_5_4.peg.
- ATP + Ammonium + Undecaprenyl-diphospho-N-acetylmuramoyl-(N-acetylglucosamine)-L-alanyl-D-glutamyl-L-lysyl-D-alanyl-D-alanine → ADP + proton + hydrogenphosphate + Undecaprenyl-diphospho-N-acetylmuramoyl-(N-acetylglucosamine)-L-alanyl-D-glutaminyl-L-lysyl-D-alanyl-D-alanine in the cytosol. glutamine synthetase (uaaAgld) (EC 6.3.1.2), encoded by SPAR145_RS05920.
- Glycerol 3-phosphate + fa6coa,Iso-C16:0 CoA Isohexadecanoyl-CoA ⇌ 1-hexadecanoyl-sn-glycerol 3-phosphate + Coenzyme A in the cytosol. Hexadecanoyl(palmitoyl)-glycerol-3-phosphate O-acyltransferase, encoded by SPAR145_RS03830 and SPAR145_RS07510.
- 1,2-Diisoheptadecanoyl-sn-glycerol + UDPglucose ⇌ proton + Monoglucosyl-1,2 diisoheptadecanoylglycerol + UDP in the cytosol. isoheptadecanoyl-UDP-glucosyltransferase (monoglucosyl), no gene assigned.
- Monoglucosyl-1,2 diisoheptadecanoylglycerol + UDPglucose ⇌ Diglucosyl-1,2 diisoheptadecanoylglycerol + proton + UDP in the cytosol. isoheptadecanoyl-UDP-glucosyltransferase (diglucosyl), no gene assigned.
- 24 CDPglycerol + Diglucosyl-1,2 diisoheptadecanoylglycerol ⇌ 24 CMP + 24 proton + Isoheptadecanoyllipoteichoic acid (n=24), linked, unsubstituted in the cytosol. isoheptadecanoyl-lipoteichoic acid synthesis (n=24), linked, unsubstituted (EC 2.7.8.12), no gene assigned.
- Isoheptadecanoyllipoteichoic acid (n=24), linked, unsubstituted + 24 UDPglucose ⇌ 24 proton + Isoheptadecanoyllipoteichoic acid (n=24), linked, glucose substituted + 24 UDP in the cytosol. Isoheptadecanoyl-lipoteichoic acid synthesis n=24 linked glucose substituted, no gene assigned.
- 24 D-alanine + 24 ATP + Isoheptadecanoyllipoteichoic acid (n=24), linked, unsubstituted → 24 AMP + 24 Water + Isoheptadecanoyllipoteichoic acid (n=24), linked, D-alanine substituted + 24 Diphosphate in the cytosol. Isoheptadecanoyl-lipoteichoic acid synthesis n=24 unlinked D-alanine substituted, encoded by SPAR145_RS14180.
- Isoheptadecanoyllipoteichoic acid (n=24), linked, unsubstituted + 24 UDP-N-acetyl-alpha-D-glucosamine(2-) ⇌ 24 proton + Isoheptadecanoyllipoteichoic acid (n=24), linked, N-acetyl-D-glucosamine + 24 UDP in the cytosol. isoheptadecanoyl-lipoteichoic acid synthesis (n=24), linked, N-acetylglucosamine substituted (EC 2.7.8.-), no gene assigned.
- D-Glucosamine 1-phosphate ⇌ D-Glucosamine 6-phosphate in the cytosol. phosphoglucosamine mutase (EC 5.4.2.10), encoded by 760886.3.1558_3.peg.
- Glycerol 3-phosphate + Stearoyl-CoA (n-C18:0CoA) → 1-octadecanoyl-sn-glycerol 3-phosphate + Coenzyme A in the cytosol. Stearoyl-glycerol-3-phosphate O-acyltransferase, encoded by SPAR145_RS07510 and SPAR145_RS03830.
- 1,2-Diacyl-sn-glycerol (dioctadecanoyl, n-C18:0) + UDPglucose → proton + Monoglucosyl-1,2 distearoylglycerol + UDP in the cytosol. Stearoyl-UDP-glucosyltransferase monoglucosyl, no gene assigned.
- Monoglucosyl-1,2 distearoylglycerol + UDPglucose → Diglucosyl-1,2 distearoylglycerol + proton + UDP in the cytosol. Stearoyl-UDP-glucosyltransferase diglucosyl, no gene assigned.
- 24 CDPglycerol + Diglucosyl-1,2 distearoylglycerol ⇌ 24 CMP + 24 proton + Stearoyllipoteichoic acid (n=24), linked, unsubstituted in the cytosol. stearoyl-lipoteichoic acid synthesis (n=24), linked, unsubstituted (EC 2.7.8.12), no gene assigned.
- Stearoyllipoteichoic acid (n=24), linked, unsubstituted + 24 UDPglucose ⇌ 24 proton + Stearoyllipoteichoic acid (n=24), linked, glucose substituted + 24 UDP in the cytosol. Stearoyl-lipoteichoic acsd synthesis n=24 linked glucose substituted, no gene assigned.
- 24 D-alanine + 24 ATP + Stearoyllipoteichoic acid (n=24), linked, unsubstituted → 24 AMP + 24 Water + 24 Diphosphate + Stearoyllipoteichoic acid (n=24), linked, D-alanine substituted in the cytosol. Stearoyl-lipoteichoic acid synthesis n=24 unlinked D-alanine substituted, encoded by SPAR145_RS14180.
- Stearoyllipoteichoic acid (n=24), linked, unsubstituted + 24 UDP-N-acetyl-alpha-D-glucosamine(2-) ⇌ 24 proton + Stearoyllipoteichoic acid (n=24), linked, N-acetyl-D-glucosamine + 24 UDP in the cytosol. stearoyl-lipoteichoic acid synthesis (n=24), linked, N-acetylglucosamine substituted (EC 2.7.8.-), no gene assigned.
- Glycerol 3-phosphate + Tetradecanoyl-CoA (n-C14:0CoA) ⇌ 1-tetradecanoyl-sn-glycerol 3-phosphate + Coenzyme A in the cytosol. Tetradecanoyl-CoA(myristoyl)-glycerol-3-phosphate O-acyltransferase, encoded by SPAR145_RS07510 and SPAR145_RS03830.
- dTDP-4-dehydro-6-deoxy-alpha-D-glucose(2-) → dTDP-4-dehydro-6-deoxy-L-mannose(2-) in the cytosol. DTDP-4-Dehydrorhamnose 3, 5-Epimerase (EC 5.1.3.13), encoded by SPAR145_RS05245.
- 24 CDPglycerol + Diglucosyl-1,2 dianteisoheptadecanoylglycerol ⇌ Anteisoheptadecanoyllipoteichoic acid (n=24), linked, unsubstituted + 24 CMP + 24 proton in the cytosol. anteisoheptadecanoyl-lipoteichoic acid synthesis (n=24), linked, unsubstituted (EC 2.7.8.12), no gene assigned.
- Anteisoheptadecanoyllipoteichoic acid (n=24), linked, unsubstituted + 24 UDPglucose ⇌ Anteisoheptadecanoyllipoteichoic acid (n=24), linked, glucose substituted + 24 proton + 24 UDP in the cytosol. Anteisoheptadecanoyl-lipoteichoic acid synthesis n=24 linked glucose substituted, no gene assigned.
- Anteisoheptadecanoyllipoteichoic acid (n=24), linked, unsubstituted + 24 D-alanine + 24 ATP → Anteisoheptadecanoyllipoteichoic acid (n=24), linked, D-alanine substituted + 24 AMP + 24 Water + 24 Diphosphate in the cytosol. Anteisoheptadecanoyl-lipoteichoic acid synthesis n=24 unlinked D-alanine substituted, encoded by SPAR145_RS14180.
- Anteisoheptadecanoyllipoteichoic acid (n=24), linked, unsubstituted + 24 UDP-N-acetyl-alpha-D-glucosamine(2-) ⇌ Anteisoheptadecanoyllipoteichoic acid (n=24), linked, N-acetyl-D-glucosamine + 24 proton + 24 UDP in the cytosol. anteisoheptadecanoyl-lipoteichoic acid synthesis (n=24), linked, N-acetylglucosamine substituted (EC 2.7.8.-), no gene assigned.
- 24 D-alanine + 24 ATP + Myristoyllipoteichoic acid (n=24), linked, unsubstituted → 24 AMP + 24 Water + Myristoyllipoteichoic acid (n=24), linked, D-alanine substituted + 24 Diphosphate in the cytosol. Myristoyl-lipoteichoic acid synthesis n=24 unlinked D-alanine substituted, encoded by SPAR145_RS14180.
- 24 D-alanine + 24 ATP + Palmitoyllipoteichoic acid (n=24), linked, unsubstituted → 24 AMP + 24 Water + Palmitoyllipoteichoic acid (n=24), linked, D-alanine substituted + 24 Diphosphate in the cytosol. Palmitoyl-lipoteichoic acid synthesis n=24 unlinked D-alanine substituted, encoded by SPAR145_RS14180.
- Anteisopentadecanoyllipoteichoic acid (n=24), linked, unsubstituted + 24 D-alanine + 24 ATP → Anteisopentadecanoyllipoteichoic acid (n=24), linked, D-alanine substituted + 24 AMP + 24 Water + 24 Diphosphate in the cytosol. Anteisopentadecanoyl-lipoteichoic acid synthesis n=24 unlinked D-alanine substituted, encoded by SPAR145_RS14180.
- 24 D-alanine + 24 ATP + Isotetradecanoyllipoteichoic acid (n=24), linked, unsubstituted → 24 AMP + 24 Water + Isotetradecanoyllipoteichoic acid (n=24), linked, D-alanine substituted + 24 Diphosphate in the cytosol. Isotetradecanoyl-lipoteichoic acid synthesis n=24 unlinked D-alanine substituted, encoded by SPAR145_RS14180.
- 24 D-alanine + 24 ATP + Isopentadecanoyllipoteichoic acid (n=24), linked, unsubstituted → 24 AMP + 24 Water + Isopentadecanoyllipoteichoic acid (n=24), linked, D-alanine substituted + 24 Diphosphate in the cytosol. Isopentadecanoyl-lipoteichoic acid synthesis n=24 unlinked D-alanine substituted, encoded by SPAR145_RS14180.
- 24 D-alanine + 24 ATP + Isohexadecanoyllipoteichoic acid (n=24), linked, unsubstituted → 24 AMP + 24 Water + Isohexadecanoyllipoteichoic acid (n=24), linked, D-alanine substituted + 24 Diphosphate in the cytosol. Isohexadecanoyl-lipoteichoic acid synthesis n=24 unlinked D-alanine substituted, encoded by SPAR145_RS14180.
- proton + Nicotinamide adenine dinucleotide phosphate - reduced + UDP-N-acetyl-3-O-(1-carboxyvinyl)-D-glucosamine → Nicotinamide adenine dinucleotide phosphate + UDP-N-acetylmuramate in the cytosol. UDP-N-acetylenolpyruvoylglucosamine reductase (EC 1.1.1.158), encoded by SPAR145_RS10030.
- L-alanine + ATP + UDP-N-acetylmuramate → ADP + proton + hydrogenphosphate + UDP-N-acetylmuramoyl-L-alanine in the cytosol. UDP-N-acetylmuramoyl-L-alanine synthetase (EC 6.3.2.8), encoded by SPAR145_RS10565.
- ATP + D-Glutamate + UDP-N-acetylmuramoyl-L-alanine → ADP + proton + hydrogenphosphate + UDP-N-acetylmuramoyl-L-alanyl-D-glutamate in the cytosol. UDP-N-acetylmuramoyl-L-alanyl-D-glutamate synthetase (EC 6.3.2.9), encoded by SPAR145_RS06710.
- meso-2,6-Diaminoheptanedioate + ATP + UDP-N-acetylmuramoyl-L-alanyl-D-glutamate → ADP + proton + hydrogenphosphate + UDP-N-acetylmuramoyl-L-alanyl-D-gamma-glutamyl-meso-2,6-diaminopimelate in the cytosol. UDP-N-acetylmuramoyl-L-alanyl-D-glutamyl-meso-2,6-diaminopimelate synthetase (EC 6.3.2.13), no gene assigned.
- D-Alanyl-D-alanine + ATP + UDP-N-acetylmuramoyl-L-alanyl-D-gamma-glutamyl-meso-2,6-diaminopimelate → ADP + proton + hydrogenphosphate + UDP-N-acetylmuramoyl-L-alanyl-D-glutamyl-meso-2,6-diaminopimeloyl-D-alanyl-D-alanine in the cytosol. UDP-N-acetylmuramoyl-L-alanyl-D-glutamyl-meso-2,6-diaminopimeloyl-D-alanyl-D-alanine synthetase (EC 6.3.2.15), no gene assigned.
- Farnesyl diphosphate + 8 Isopentenyl diphosphate → 8 Diphosphate + Undecaprenyl diphosphate in the cytosol. Undecaprenyl diphosphate synthase (EC 2.5.1.31), encoded by SPAR145_RS04790.
- 2-Octaprenyl-6-methoxy-1,4-benzoquinone + S-Adenosyl-L-methionine → 2-Octaprenyl-3-methyl-6-methoxy-1,4-benzoquinone + S-Adenosyl-L-homocysteine + proton in the cytosol. URFGTT (EC 2.1.1.-), encoded by 760886.3.1576_13.peg.